One subsystem of AGORA2 Escherichia coli 96 0428, a genome-scale metabolic model of Escherichia coli 96 0428, version 2.01: 15 reactions and 21 genes.

1. Erythrose 4-phosphate dehydrogenase, EC 1.2.1.72
   D-Erythrose 4-phosphate + H2O + NAD+ <=> 4-Phospho-D-erythronate + 2 H+ + NADH  (cytosol)
   Genes: (BE38_RS13015 or BE38_RS14910) or (BE38_RS06915 or WP_000218480.1)
   MetaNetX MNXR1822

2. Erythronate 4-phosphate (4per) dehydrogenase, EC 1.1.1.290
   4-Phospho-D-erythronate + NAD+ <=> H+ + NADH + 2-Oxo-3-hydroxy-4-phosphobutanoate  (cytosol)
   Genes: 1005410.3.3115_3.peg
   MetaNetX MNXR4160

3. O-Phospho-4-hydroxy-L-threonine:2-oxoglutarate aminotransferase, EC 2.6.1.52
   L-glutamate + 2-Oxo-3-hydroxy-4-phosphobutanoate <=> 2-Oxoglutarate + O-Phospho-4-hydroxy-L-threonine  (cytosol)
   Genes: 1005410.3.1216.peg
   MetaNetX MNXR32039

4. 4-Hydroxy-L-threonine synthase, EC 4.2.3.1
   H2O + O-Phospho-4-hydroxy-L-threonine => 4-Hydroxy-L-threonine + phosphate  (cytosol)
   Genes: WP_000781063.1 or BE38_RS23120
   MetaNetX MNXR239

5. NAD-dependent threonine 4-phosphate dehydrogenase, EC 1.1.1.262
   NAD+ + O-Phospho-4-hydroxy-L-threonine <=> 2-Amino-3-oxo-4-phosphonooxybutyrate + H+ + NADH  (cytosol)
   Genes: 1005410.3.274_6.peg
   MetaNetX MNXR85368

6. 4-hydroxythreonine-4-phosphate dehydrogenase, EC 1.1.1.262
   2-Amino-3-oxo-4-phosphonooxybutyrate + H+ => 3-Amino-2-oxopropyl phosphate + CO2  (cytosol)
   Genes: WP_000241259.1 or BE38_RS22880
   MetaNetX MNXR85587

7. pyridoxine 5-phosphate synthase, EC 2.6.99.2
   3-Amino-2-oxopropyl phosphate + 1-deoxy-D-xylulose 5-phosphate => 2 H2O + H+ + Pyridoxine 5-phosphate + phosphate  (cytosol)
   Genes: 1005410.3.3356.peg
   MetaNetX MNXR8716

8. Pyridoxine 5-Phosphate Oxidase, EC 1.4.3.5
   O2 + Pyridoxine 5-phosphate => Hydrogen peroxide + Pyridoxal 5-phosphate  (cytosol)
   Genes: 1005410.3.2238.peg
   MetaNetX MNXR4138

9. Pyridoxal 5-Phosphate Phosphatase, EC 3.1.3.74
   H2O + Pyridoxal 5-phosphate => phosphate + Pyridoxal  (cytosol)
   Genes: 1005410.3.1019_16.peg
   Rhea 20536; KEGG R00173; MetaNetX MNXR103368

10. Pyridoxal Kinase, EC 2.7.1.35
   ATP + Pyridoxal => ADP + H+ + Pyridoxal 5-phosphate  (cytosol)
   Genes: 1005410.3.2236_11.peg or 1005410.3.3210_11.peg
   Rhea 10227; KEGG R00174; MetaNetX MNXR103361

11. pyridoxine 5-phosphate oxidase (anaerboic, EC 1.4.3.5
   NAD+ + Pyridoxine 5-phosphate => H+ + NADH + Pyridoxal 5-phosphate  (cytosol)

12. 4-(phosphonooxy)threonine:NAD oxidoreductase
   NAD+ + O-Phospho-4-hydroxy-L-threonine <=> 3-Amino-2-oxopropyl phosphate + CO2 + NADH  (cytosol)
   Genes: WP_000241259.1 or BE38_RS22880

13. Pyridoxamine Kinase, EC 2.7.1.35
   ATP + Pyridoxamine => ADP + H+ + Pyridoxamine 5-phosphate  (cytosol)
   Genes: (BE38_RS09300 or BE38_RS13725) or (BE38_RS23125 or WP_000241671.1)
   Rhea 25107; KEGG R02493; MetaNetX MNXR103357

14. Pyridoxamine 5-Phosphate Oxidase, EC 1.4.3.5
   H2O + O2 + Pyridoxamine 5-phosphate => Hydrogen peroxide + Ammonium + Pyridoxal 5-phosphate  (cytosol)
   Genes: BE38_RS13715
   MetaNetX MNXR84084

15. Pyridoxine Kinase, EC 2.7.1.35
   ATP + Pyridoxine => ADP + H+ + Pyridoxine 5-phosphate  (cytosol)
   Genes: (BE38_RS09300 or BE38_RS13725) or (BE38_RS23125 or WP_000241671.1)
   Rhea 25111; KEGG R01909; MetaNetX MNXR103362

Genes: WP_000781063.1, BE38_RS23120, WP_000241259.1, BE38_RS22880, BE38_RS13015, BE38_RS14910, BE38_RS06915, WP_000218480.1, 1005410.3.1216.peg, 1005410.3.2238.peg, 1005410.3.3356.peg, 1005410.3.3115_3.peg, 1005410.3.274_6.peg, BE38_RS13715, BE38_RS09300, BE38_RS13725, BE38_RS23125, WP_000241671.1, 1005410.3.2236_11.peg, 1005410.3.3210_11.peg, 1005410.3.1019_16.peg

Subsystem: Vitamin B6 metabolism